A KEGG organism pathway
Organism: Diuraphis noxia (Russian wheat aphid) (Eukaryotes > Animals > Insects > other Insecta) (part 1 of 2)
Derived from the reference map by orthology, which does not show that the pathway is active here.

Reaction sequence 1
1. Glycine <=> 5-Aminolevulinate. Succinyl-CoA + Glycine <=> 5-Aminolevulinate + CoA + CO2 (R00830, EC 2.3.1.37). Catalysed by 5-aminolevulinate synthase: Alas (107169059).
2. 5-Aminolevulinate <=> Porphobilinogen. 2 5-Aminolevulinate <=> Porphobilinogen + 2 H2O (R00036, EC 4.2.1.24). Catalysed by porphobilinogen synthase: Pbgs (107162140).
3. Porphobilinogen <=> Hydroxymethylbilane. 4 Porphobilinogen + H2O <=> Hydroxymethylbilane + 4 Ammonia (R00084, EC 2.5.1.61). Catalysed by hydroxymethylbilane synthase: Hmbs (107162674).
4. Hydroxymethylbilane <=> Uroporphyrinogen III. Hydroxymethylbilane <=> Uroporphyrinogen III + H2O (R03165, EC 4.2.1.75). Catalysed by uroporphyrinogen-III synthase: 107174036.
5. Uroporphyrinogen III <=> Coproporphyrinogen III. Uroporphyrinogen III <=> Coproporphyrinogen III + 4 CO2 (R03197, EC 4.1.1.37). Catalysed by uroporphyrinogen decarboxylase: Urod (107168283).
6. Coproporphyrinogen III <=> Protoporphyrinogen IX. Coproporphyrinogen III + Oxygen <=> Protoporphyrinogen IX + 2 CO2 + 2 H2O (R03220, EC 1.3.3.3). Catalysed by coproporphyrinogen III oxidase: 107172052.
7. Protoporphyrinogen IX <=> Protoporphyrin. Protoporphyrinogen IX + 3 Oxygen <=> Protoporphyrin + 3 Hydrogen peroxide (R03222, EC 1.3.3.4). Catalysed by protoporphyrinogen/coproporphyrinogen III oxidase: Ppox (107161777).
8. Protoporphyrin <=> Heme. Protoporphyrin + Fe2+ <=> Heme + 2 H+ (R00310, EC 4.98.1.1). Catalysed by protoporphyrin/coproporphyrin ferrochelatase: FeCH (107163010).

Reaction sequence 2
1. Acetyl-CoA <=> Acetoacetyl-CoA. 2 Acetyl-CoA <=> CoA + Acetoacetyl-CoA (R00238, EC 2.3.1.16, 2.3.1.9). Catalysed by acetyl-CoA C-acetyltransferase: Acat1 (107164291), Acat2 (107173595); acetyl-CoA acyltransferase 2: yip2 (107170471); acetyl-CoA acyltransferase: Mtpbeta (107161702).
2. Acetoacetyl-CoA + Acetyl-CoA <=> (S)-3-Hydroxy-3-methylglutaryl-CoA. (S)-3-Hydroxy-3-methylglutaryl-CoA + CoA <=> Acetyl-CoA + H2O + Acetoacetyl-CoA (R01978, EC 2.3.3.10). Catalysed by hydroxymethylglutaryl-CoA synthase: 107170412, 107172751, 107174068.
3. (S)-3-Hydroxy-3-methylglutaryl-CoA <=> (R)-Mevalonate. (R)-Mevalonate + CoA + 2 NADP+ <=> (S)-3-Hydroxy-3-methylglutaryl-CoA + 2 NADPH + 2 H+ (R02082, EC 1.1.1.34). Catalysed by hydroxymethylglutaryl-CoA reductase (NADPH): Hmgcr (107170987).
4. (R)-Mevalonate <=> (R)-5-Phosphomevalonate. ATP + (R)-Mevalonate <=> ADP + (R)-5-Phosphomevalonate (R02245, EC 2.7.1.36). Catalysed by mevalonate kinase: Mvk (107161903).
5. (R)-5-Phosphomevalonate <=> (R)-5-Diphosphomevalonate. ATP + (R)-5-Phosphomevalonate <=> ADP + (R)-5-Diphosphomevalonate (R03245, EC 2.7.4.2). Catalysed by phosphomevalonate kinase: Ppcdc (107173298).
6. (R)-5-Diphosphomevalonate <=> Isopentenyl diphosphate. ATP + (R)-5-Diphosphomevalonate <=> ADP + Orthophosphate + Isopentenyl diphosphate + CO2 (R01121, EC 4.1.1.33). Catalysed by diphosphomevalonate decarboxylase: Mvd (107166514).
7. Isopentenyl diphosphate <=> Dimethylallyl diphosphate (R01123, EC 5.3.3.2). Catalysed by isopentenyl-diphosphate Delta-isomerase: 107165201, 107169864.

Reaction sequence 3 (genes listed for only part of it)
1. Geranylgeranyl diphosphate <=> Prephytoene diphosphate. 2 Geranylgeranyl diphosphate <=> Diphosphate + Prephytoene diphosphate (R02065, EC 2.5.1.32). Catalysed by 15-cis-phytoene synthase / lycopene beta-cyclase: 107165434, 107165441, 107165442, 107165443, 107165458.
2. Prephytoene diphosphate <=> 15-cis-Phytoene. Prephytoene diphosphate <=> Diphosphate + 15-cis-Phytoene (R04218, EC 2.5.1.32). Catalysed by 15-cis-phytoene synthase / lycopene beta-cyclase: 107165434, 107165441, 107165442, 107165443, 107165458.
3. 15-cis-Phytoene <=> 15,9'-dicis-Phytofluene. Reaction R09653. No gene is listed for this step.
4. 15,9'-dicis-Phytofluene <=> 9,15,9'-tricis-zeta-Carotene. Reaction R09654. No gene is listed for this step.
5. 9,15,9'-tricis-zeta-Carotene <=> 9,9'-dicis-zeta-Carotene. Reaction R09655. No gene is listed for this step.
6. 9,9'-dicis-zeta-Carotene <=> 7,9,9'-tricis-Neurosporene. Reaction R09656. No gene is listed for this step.
7. 7,9,9'-tricis-Neurosporene <=> 7,9,7',9'-tetracis-Lycopene. Reaction R09658. No gene is listed for this step.
8. 7,9,7',9'-tetracis-Lycopene <=> Lycopene. Reaction R07512. No gene is listed for this step.
9. From the product of step 2: 15-cis-Phytoene <=> all-trans-Phytofluene. 15-cis-Phytoene + Acceptor <=> all-trans-Phytofluene + Reduced acceptor (R09692, EC 1.3.99.30). Catalysed by phytoene desaturase (3,4-didehydrolycopene-forming): 107165446.
10. all-trans-Phytofluene <=> all-trans-zeta-Carotene. all-trans-Phytofluene + Acceptor <=> all-trans-zeta-Carotene + Reduced acceptor (R04787, EC 1.3.99.30). Catalysed by phytoene desaturase (3,4-didehydrolycopene-forming): 107165446.
11. all-trans-zeta-Carotene <=> all-trans-Neurosporene. all-trans-zeta-Carotene + Reduced acceptor + Oxygen <=> all-trans-Neurosporene + 2 H2O + Acceptor (R04798, EC 1.3.99.30). Catalysed by phytoene desaturase (3,4-didehydrolycopene-forming): 107165446.
12. all-trans-Neurosporene <=> Lycopene. all-trans-Neurosporene + Reduced acceptor + Oxygen <=> Lycopene + Acceptor + 2 H2O (R04800, EC 1.3.99.30). Catalysed by phytoene desaturase (3,4-didehydrolycopene-forming): 107165446.

Reaction sequence 4
1. Dimethylallyl diphosphate + Isopentenyl diphosphate <=> Geranyl diphosphate. Dimethylallyl diphosphate + Isopentenyl diphosphate <=> Diphosphate + Geranyl diphosphate (R01658, EC 2.5.1.1). Catalysed by farnesyl diphosphate synthase: 107163395; geranylgeranyl diphosphate synthase, type III: 107161321, qm (107172575).
2. Geranyl diphosphate + Isopentenyl diphosphate <=> trans,trans-Farnesyl diphosphate. Geranyl diphosphate + Isopentenyl diphosphate <=> Diphosphate + trans,trans-Farnesyl diphosphate (R02003, EC 2.5.1.10). Catalysed by farnesyl diphosphate synthase: 107163395; geranylgeranyl diphosphate synthase, type III: 107161321, qm.
3. trans,trans-Farnesyl diphosphate + Isopentenyl diphosphate <=> Geranylgeranyl diphosphate. trans,trans-Farnesyl diphosphate + Isopentenyl diphosphate <=> Diphosphate + Geranylgeranyl diphosphate (R02061, EC 2.5.1.29). Catalysed by geranylgeranyl diphosphate synthase, type III: 107161321, qm.

Reaction sequence 5 (genes listed for only part of it)
1. D-Ribulose 1,5-bisphosphate <=> 2-Phosphoglycolate + 3-Phospho-D-glycerate. Reaction R03140. No gene is listed for this step.
2. 2-Phosphoglycolate <=> Glycolate. 2-Phosphoglycolate + H2O <=> Glycolate + Orthophosphate (R01334, EC 3.1.3.18). Catalysed by phosphoglycolate phosphatase: 107167548.
3. Glycolate + Oxygen <=> Glyoxylate + Hydrogen peroxide (R00475, EC 1.1.3.15). Catalysed by (S)-2-hydroxy-acid oxidase: Hao (107162765).
4. Hydrogen peroxide <=> Oxygen. 2 Hydrogen peroxide <=> Oxygen + 2 H2O (R00009, EC 1.11.1.6). Catalysed by catalase: Cat (107161908).
5. From the product of step 3: Glyoxylate + L-Glutamate <=> 2-Oxoglutarate + Glycine. Glycine + 2-Oxoglutarate <=> Glyoxylate + L-Glutamate (R00372, EC 2.6.1.44). Catalysed by alanine-glyoxylate transaminase / (R)-3-amino-2-methylpropionate-pyruvate transaminase: 107162134.
  Alternative to step 5: Glyoxylate => Glycine. L-Alanine + Glyoxylate <=> Pyruvate + Glycine (R00369, EC 2.6.1.44). Catalysed by alanine-glyoxylate transaminase / (R)-3-amino-2-methylpropionate-pyruvate transaminase: 107162134.
6. Glycine <=> L-Serine. 5,10-Methylenetetrahydrofolate + Glycine + H2O <=> Tetrahydrofolate + L-Serine (R00945, EC 2.1.2.1). Catalysed by glycine hydroxymethyltransferase: Shmt (107170139).
7. L-Serine + Glyoxylate <=> Hydroxypyruvate + Glycine. Reaction R00588. No gene is listed for this step.
8. Hydroxypyruvate <=> D-Glycerate. D-Glycerate + NAD+ <=> Hydroxypyruvate + NADH + H+ (R01388, EC 1.1.1.81). Catalysed by glyoxylate/hydroxypyruvate reductase: 107164480, 107164484. Alternatively: D-Glycerate + NADP+ <=> Hydroxypyruvate + NADPH + H+ (R01392, EC 1.1.1.79, 1.1.1.81). Catalysed by glyoxylate/hydroxypyruvate reductase: 107164480, 107164484.
9. D-Glycerate <=> 3-Phospho-D-glycerate. Reaction R01514. No gene is listed for this step.
10. From the product of step 7: Glycine <=> Ammonia. Glycine + Tetrahydrofolate + NAD+ <=> 5,10-Methylenetetrahydrofolate + Ammonia + CO2 + NADH + H+ (R01221, EC 1.4.1.27). Catalysed by glycine cleavage system P protein (glycine dehydrogenase): 107167863; dihydrolipoyl dehydrogenase: 107173577; glycine cleavage system T protein (aminomethyltransferase): 107168632; glycine cleavage system H protein: ppl (107163355).

Reaction sequence 6 (genes listed for only part of it)
1. Acetyl-CoA + Oxaloacetate <=> Citrate. Citrate + CoA <=> Acetyl-CoA + H2O + Oxaloacetate (R00351, EC 2.3.3.1). Catalysed by citrate synthase: kdn (107163314).
2. Citrate <=> cis-Aconitate. Citrate <=> cis-Aconitate + H2O (R01325, EC 4.2.1.3). Catalysed by aconitate hydratase: 107161881, 107161934, 107169247.
3. cis-Aconitate <=> Isocitrate. Isocitrate <=> cis-Aconitate + H2O (R01900, EC 4.2.1.3). Catalysed by aconitate hydratase: 107161881, 107161934, 107169247.
4. Isocitrate <=> Glyoxylate. Reaction R00479. No gene is listed for this step.
5. Acetyl-CoA + Glyoxylate => (S)-Malate. Reaction R00472 or R00473 then R10612. No gene is listed for this step.
6. (S)-Malate <=> Oxaloacetate. (S)-Malate + NAD+ <=> Oxaloacetate + NADH + H+ (R00342, EC 1.1.1.37). Catalysed by malate dehydrogenase: Mdh1 (107170335); malate dehydrogenase: Mdh2 (107161319).

Reaction sequence 7 (genes listed for only part of it)
1. Lycopene <=> 3,4-Dehydrolycopene. Lycopene + Reduced acceptor + Oxygen <=> 3,4-Dehydrolycopene + Acceptor + H2O (R07518, EC 1.3.99.30). Catalysed by phytoene desaturase (3,4-didehydrolycopene-forming): 107165446.
2. 3,4-Dehydrolycopene <=> Torulene (R10508, EC 5.5.1.19). Catalysed by 15-cis-phytoene synthase / lycopene beta-cyclase: 107165434, 107165441, 107165442, 107165443, 107165458.
3. Torulene <=> 4'-Apo-beta,psi-caroten-4'-al. Reaction R09782. No gene is listed for this step.
4. 4'-Apo-beta,psi-caroten-4'-al <=> Neurosporaxanthin. Reaction R09783. No gene is listed for this step.

Further reactions
  Delta7-Avenasterol <=> 5-Dehydroavenasterol. Delta7-Avenasterol + 2 Ferrocytochrome b5 + Oxygen + 2 H+ <=> 5-Dehydroavenasterol + 2 Ferricytochrome b5 + 2 H2O (R07486, EC 1.14.19.20). Catalysed by Delta7-sterol 5-desaturase: 107172322.
  Isofucosterol <=> beta-Sitosterol. Isofucosterol + NADPH + H+ <=> beta-Sitosterol + NADP+ (R07488, EC 1.3.1.-). Catalysed by Delta24-sterol reductase: 107163118.
  Episterol <=> 5-Dehydroepisterol. Episterol + 2 Ferrocytochrome b5 + Oxygen + 2 H+ <=> 5-Dehydroepisterol + 2 Ferricytochrome b5 + 2 H2O (R07491, EC 1.14.19.20). Catalysed by Delta7-sterol 5-desaturase: 107172322.
  24-Methylenecholesterol <=> Campesterol. 24-Methylenecholesterol + NADPH + H+ <=> Campesterol + NADP+ (R07493, EC 1.3.1.-). Catalysed by Delta24-sterol reductase: 107163118.
  4,4-Dimethyl-5alpha-cholesta-8,14,24-trien-3beta-ol <=> 14-Demethyllanosterol. 14-Demethyllanosterol + NADP+ <=> 4,4-Dimethyl-5alpha-cholesta-8,14,24-trien-3beta-ol + NADPH + H+ (R05639, EC 1.3.1.70). Catalysed by Delta14-sterol reductase (lamin-B receptor): LBR (107169292).
  OPC8-CoA <=> trans-2-Enoyl-OPC8-CoA. OPC8-CoA + FAD <=> trans-2-Enoyl-OPC8-CoA + FADH2 (R07888, EC 1.3.3.6). Catalysed by acyl-CoA oxidase: 107168681, 107169462, ACOX1 (107169463).
  OPC6-CoA <=> trans-2-Enoyl-OPC6-CoA. OPC6-CoA + FAD <=> trans-2-Enoyl-OPC6-CoA + FADH2 (R07892, EC 1.3.3.6). Catalysed by acyl-CoA oxidase: 107168681, 107169462, ACOX1.
  OPC4-CoA <=> trans-2-Enoyl-OPC4-CoA. OPC4-CoA + FAD <=> trans-2-Enoyl-OPC4-CoA + FADH2 (R07896, EC 1.3.3.6). Catalysed by acyl-CoA oxidase: 107168681, 107169462, ACOX1.
  4-Coumarate <=> p-Coumaroyl-CoA. ATP + 4-Coumarate + CoA <=> AMP + Diphosphate + p-Coumaroyl-CoA (R01616, EC 6.2.1.12). Catalysed by 4-coumarate--CoA ligase: pdgy (107167900), 107170213, 107173003, 107173790.
  3-Methyl-2-oxobutanoic acid <=> L-Valine. L-Valine + 2-Oxoglutarate <=> 3-Methyl-2-oxobutanoic acid + L-Glutamate (R01214, EC 2.6.1.42). Catalysed by branched-chain amino acid aminotransferase: Bcat (107163248).
  (S)-3-Methyl-2-oxopentanoic acid <=> L-Isoleucine. L-Isoleucine + 2-Oxoglutarate <=> (S)-3-Methyl-2-oxopentanoic acid + L-Glutamate (R02199, EC 2.6.1.42). Catalysed by branched-chain amino acid aminotransferase: Bcat.
  L-Glutamate <=> L-Glutamyl-tRNA(Glu). tRNA(Glu) + L-Glutamate + ATP <=> L-Glutamyl-tRNA(Glu) + Diphosphate + AMP (R05578, EC 6.1.1.17). Catalysed by glutamyl-tRNA synthetase: 107164896, GluRS-m (107170309); bifunctional glutamyl/prolyl-tRNA synthetase: 107168838.
  Riboflavin <=> FMN. ATP + Riboflavin <=> ADP + FMN (R00549, EC 2.7.1.26). Catalysed by riboflavin kinase: Rfk (107161781).
  FMN <=> FAD. ATP + FMN <=> Diphosphate + FAD (R00161, EC 2.7.7.2). Catalysed by FAD synthetase: 107165081.
  4-Hydroxybenzoate + all-trans-Polyprenyl diphosphate <=> 4-Hydroxy-3-polyprenylbenzoate. all-trans-Polyprenyl diphosphate + 4-Hydroxybenzoate <=> 4-Hydroxy-3-polyprenylbenzoate + Diphosphate (R05000, EC 2.5.1.39). Catalysed by 4-hydroxybenzoate polyprenyltransferase: Coq2 (107172935).
  2-Methoxy-6-all-trans-polyprenyl-1,4-benzoquinol <=> 5-Methoxy-2-methyl-3-(all-trans-polyprenyl)benzene-1,4-diol. S-Adenosyl-L-methionine + 2-Methoxy-6-all-trans-polyprenyl-1,4-benzoquinol <=> S-Adenosyl-L-homocysteine + 5-Methoxy-2-methyl-3-(all-trans-polyprenyl)benzene-1,4-diol (R09737, EC 2.1.1.201). Catalysed by 2-methoxy-6-polyprenyl-1,4-benzoquinol methylase: Coq5 (107173990).
  5-Methoxy-2-methyl-3-(all-trans-polyprenyl)benzene-1,4-diol <=> 3-Demethylubiquinol. 5-Methoxy-2-methyl-3-(all-trans-polyprenyl)benzene-1,4-diol + Reduced acceptor + Oxygen <=> 3-Demethylubiquinol + Acceptor + H2O (R12067, EC 1.14.99.60). Catalysed by 3-demethoxyubiquinol 3-hydroxylase: Coq7 (107161278).
  D-Fructose 6-phosphate <=> D-Mannose 6-phosphate. D-Mannose 6-phosphate <=> D-Fructose 6-phosphate (R00772, EC 5.3.1.8). Catalysed by mannose-6-phosphate isomerase: Mpi (107173759).
  D-Mannose 1-phosphate <=> GDP-mannose. GTP + D-Mannose 1-phosphate <=> Diphosphate + GDP-mannose (R00885, EC 2.7.7.13). Catalysed by mannose-1-phosphate guanylyltransferase: Gmppa (107161362), Gmppb (107165274).
  L-Methionine <=> S-Adenosyl-L-methionine. Orthophosphate + Diphosphate + S-Adenosyl-L-methionine <=> ATP + L-Methionine + H2O (R00177, EC 2.5.1.6). Catalysed by S-adenosylmethionine synthetase: 107162983, 107163875, 107169276.
  L-Tryptophan <=> Tryptamine. L-Tryptophan <=> Tryptamine + CO2 (R00685, EC 4.1.1.105, 4.1.1.28). Catalysed by aromatic-L-amino-acid/L-tryptophan decarboxylase: Ddc (107162201), 107169340.
  Amylose <=> Starch (R02110, EC 2.4.1.18). Catalysed by 1,4-alpha-glucan branching enzyme: AGBE (107170070).
  Ammonia <=> L-Glutamine. ATP + L-Glutamate + Ammonia <=> ADP + Orthophosphate + L-Glutamine (R00253, EC 6.3.1.2). Catalysed by glutamine synthetase: Gs2 (107162256).
  L-Glutamine <=> Carbamoyl phosphate. 2 ATP + L-Glutamine + HCO3- + H2O <=> 2 ADP + Orthophosphate + L-Glutamate + Carbamoyl phosphate (R00575, EC 6.3.5.5). Catalysed by carbamoyl-phosphate synthase / aspartate carbamoyltransferase / dihydroorotase: r (107170492).
  L-Aspartate <=> beta-Alanine. L-Aspartate <=> beta-Alanine + CO2 (R00489, EC 4.1.1.11, 4.1.1.15). Catalysed by glutamate decarboxylase: Gad1 (107167640); sulfinoalanine decarboxylase / aspartate 1-decarboxylase: b (107167358).
  Lycopene <=> gamma-Carotene (R05341, EC 5.5.1.19). Catalysed by 15-cis-phytoene synthase / lycopene beta-cyclase: 107165434, 107165441, 107165442, 107165443, 107165458.
  gamma-Carotene <=> beta-Carotene (R03824, EC 5.5.1.19). Catalysed by 15-cis-phytoene synthase / lycopene beta-cyclase: 107165434, 107165441, 107165442, 107165443, 107165458.
  Phenylpyruvate <=> L-Phenylalanine. L-Phenylalanine + 2-Oxoglutarate <=> Phenylpyruvate + L-Glutamate (R00694, EC 2.6.1.1). Catalysed by aspartate aminotransferase, cytoplasmic: Got1 (107173437); aspartate aminotransferase, mitochondrial: Got2 (107162363).
  24-Methylenecholesterol <=> 24-epi-Campesterol. 24-Methylenecholesterol + NADPH + H+ <=> 24-epi-Campesterol + NADP+ (R11096, EC 1.3.1.-). Catalysed by Delta24-sterol reductase: 107163118.
  trans,trans-Farnesyl diphosphate <=> ditrans,polycis-Polyprenyl diphosphate. trans,trans-Farnesyl diphosphate + n Isopentenyl diphosphate <=> ditrans,polycis-Polyprenyl diphosphate + n Diphosphate (R05556, EC 2.5.1.87). Catalysed by ditrans,polycis-polyprenyl diphosphate synthase: Dhdds (107163442); dehydrodolichyl diphosphate syntase complex subunit NUS1: Tango14 (107165308).
  trans,trans-Farnesyl diphosphate <=> all-trans-Decaprenyl diphosphate. trans,trans-Farnesyl diphosphate + 7 Isopentenyl diphosphate <=> all-trans-Decaprenyl diphosphate + 7 Diphosphate (R09249, EC 2.5.1.91). Catalysed by decaprenyl-diphosphate synthase subunit 1: qless (107171103); decaprenyl-diphosphate synthase subunit 2: 107170723, 107170726.
  trans,trans-Farnesyl diphosphate <=> S-Farnesyl protein. trans,trans-Farnesyl diphosphate + Protein-cysteine <=> S-Farnesyl protein + Diphosphate (R09844, EC 2.5.1.58). Catalysed by protein farnesyltransferase subunit beta: Fntb (107172137); protein farnesyltransferase/geranylgeranyltransferase type-1 subunit alpha: Fnta (107173587).
  S-Farnesyl protein <=> Protein C-terminal S-farnesyl-L-cysteine. S-Farnesyl protein + H2O <=> Protein C-terminal S-farnesyl-L-cysteine + Peptide (R09845, EC 3.4.24.84). Catalysed by STE24 endopeptidase: 107168625; intramembrane prenyl-peptidase: Sras (107162139).
  Protein C-terminal S-farnesyl-L-cysteine <=> Protein C-terminal S-farnesyl-L-cysteine methyl ester. S-Adenosyl-L-methionine + Protein C-terminal S-farnesyl-L-cysteine <=> S-Adenosyl-L-homocysteine + Protein C-terminal S-farnesyl-L-cysteine methyl ester (R04496, EC 2.1.1.100). Catalysed by protein-S-isoprenylcysteine O-methyltransferase: Icmt (107163542).
  Farnesylcysteine <=> 2-trans,6-trans-Farnesal. Farnesylcysteine + Oxygen + H2O <=> 2-trans,6-trans-Farnesal + L-Cysteine + Hydrogen peroxide (R09562, EC 1.8.3.5, 1.8.3.6). Catalysed by prenylcysteine oxidase / farnesylcysteine lyase: 107163506.
  Zymosterol <=> 5alpha-Cholest-8-en-3beta-ol. Zymosterol + NADPH + H+ <=> 5alpha-Cholest-8-en-3beta-ol + NADP+ (R07498, EC 1.3.1.72). Catalysed by Delta24-sterol reductase: 107163118.
  Acyl-carrier protein + Malonyl-CoA <=> Malonyl-[acyl-carrier protein]. Malonyl-CoA + Acyl-carrier protein <=> CoA + Malonyl-[acyl-carrier protein] (R01626, EC 2.3.1.39). Catalysed by [acyl-carrier-protein] S-malonyltransferase: beg (107163762).
  Acetyl-CoA + Oxaloacetate <=> Citrate. ATP + Citrate + CoA <=> ADP + Orthophosphate + Acetyl-CoA + Oxaloacetate (R00352, EC 2.3.3.8). Catalysed by ATP citrate (pro-S)-lyase: ATPCL (107173542).
  Acetyl-CoA <=> Malonyl-CoA. ATP + Acetyl-CoA + HCO3- <=> ADP + Orthophosphate + Malonyl-CoA (R00742, EC 6.4.1.2). Catalysed by acetyl-CoA carboxylase / biotin carboxylase 1: ACC (107164892).
  Acetaldehyde <=> Acetate. Acetaldehyde + NAD+ + H2O <=> Acetate + NADH + H+ (R00710, EC 1.2.1.3). Catalysed by aldehyde dehydrogenase (NAD+): Aldh-III (107162929), 107163697, 107163716, Aldh (107167460); aldehyde dehydrogenase family 7 member A1: Aldh7A1 (107173527).
  Acetate <=> Acetyl-CoA. ATP + Acetate + CoA <=> AMP + Diphosphate + Acetyl-CoA (R00235, EC 6.2.1.1). Catalysed by acetyl-CoA synthetase: AcCoAS (107172027).
  Propanoyl-CoA + Acetyl-CoA <=> 2-Methylacetoacetyl-CoA. Propanoyl-CoA + Acetyl-CoA <=> CoA + 2-Methylacetoacetyl-CoA (R00927, EC 2.3.1.16). Catalysed by acetyl-CoA acyltransferase 2: yip2; acetyl-CoA acyltransferase: Mtpbeta.
  trans-Cinnamate <=> Cinnamoyl-CoA. ATP + trans-Cinnamate + CoA <=> AMP + Diphosphate + Cinnamoyl-CoA (R02255, EC 6.2.1.12). Catalysed by 4-coumarate--CoA ligase: pdgy, 107170213, 107173003, 107173790.
  Very-long-chain acyl-CoA + Malonyl-CoA <=> Very-long-chain 3-oxoacyl-CoA. Very-long-chain acyl-CoA + Malonyl-CoA <=> Very-long-chain 3-oxoacyl-CoA + CO2 + CoA (R10825, EC 2.3.1.199). Catalysed by elongation of very long chain fatty acids protein 6: Baldspot (107163298); elongation of very long chain fatty acids protein 4: 107162281, 107162291, 107164108, 107165138, 107165310, 107168528; elongation of very long chain fatty acids protein 7: 107163743, 107164274, 107165252, 107169921.
  Malonyl-CoA <=> Dodecanoyl-[acyl-carrier protein]. Malonyl-CoA + Acetyl-CoA <=> Dodecanoyl-[acyl-carrier protein] (R11671). Catalysed by [acyl-carrier-protein] S-malonyltransferase: beg.
  4-Hydroxybenzoate + all-trans-Nonaprenyl diphosphate <=> 3-Nonaprenyl-4-hydroxybenzoate. all-trans-Nonaprenyl diphosphate + 4-Hydroxybenzoate <=> Diphosphate + 3-Nonaprenyl-4-hydroxybenzoate (R07273, EC 2.5.1.39). Catalysed by 4-hydroxybenzoate polyprenyltransferase: Coq2.
  L-Aspartate <=> Oxaloacetate. L-Aspartate + 2-Oxoglutarate <=> Oxaloacetate + L-Glutamate (R00355, EC 2.6.1.1). Catalysed by aspartate aminotransferase, cytoplasmic: Got1; aspartate aminotransferase, mitochondrial: Got2.
  Pyruvate <=> Phosphoenolpyruvate. ATP + Pyruvate <=> ADP + Phosphoenolpyruvate (R00200, EC 2.7.1.40). Catalysed by pyruvate kinase: 107162502, 107163458.
  Pyruvate <=> Acetyl-CoA. Pyruvate + CoA + NAD+ <=> Acetyl-CoA + CO2 + NADH + H+ (R00209, EC 1.2.1.104). Catalysed by pyruvate dehydrogenase E1 component subunit alpha: 107162157, 107162867; pyruvate dehydrogenase E1 component subunit beta: Pdhb (107166793); dihydrolipoyl dehydrogenase: 107173577; pyruvate dehydrogenase E2 component (dihydrolipoyllysine-residue acetyltransferase): 107161950, 107173473.
  Oxaloacetate <=> Phosphoenolpyruvate. GTP + Oxaloacetate <=> GDP + Phosphoenolpyruvate + CO2 (R00431, EC 4.1.1.32). Catalysed by phosphoenolpyruvate carboxykinase (GTP): 107169431.
  Oxaloacetate <=> Phosphoenolpyruvate. ITP + Oxaloacetate <=> IDP + Phosphoenolpyruvate + CO2 (R00726, EC 4.1.1.32). Catalysed by phosphoenolpyruvate carboxykinase (GTP): 107169431.
  Caffeate <=> Caffeoyl-CoA. ATP + Caffeate + CoA <=> AMP + Diphosphate + Caffeoyl-CoA (R01943, EC 6.2.1.12). Catalysed by 4-coumarate--CoA ligase: pdgy, 107170213, 107173003, 107173790.
  Ferulate <=> Feruloyl-CoA. ATP + Ferulate + CoA <=> AMP + Diphosphate + Feruloyl-CoA (R02194, EC 6.2.1.12). Catalysed by 4-coumarate--CoA ligase: pdgy, 107170213, 107173003, 107173790.
  Sinapyl alcohol <=> Syringyl lignin (R03919, EC 1.11.1.7). Catalysed by peroxidase: 107162756; peroxiredoxin 6: 107169022.
  Sinapate <=> Sinapoyl-CoA. ATP + Sinapate + CoA <=> AMP + Diphosphate + Sinapoyl-CoA (R02221, EC 6.2.1.12). Catalysed by 4-coumarate--CoA ligase: pdgy, 107170213, 107173003, 107173790.
  5-Hydroxyferulic acid <=> 5-Hydroxyferuloyl-CoA. 5-Hydroxyferulic acid + CoA + ATP <=> 5-Hydroxyferuloyl-CoA + AMP + Diphosphate (R06583, EC 6.2.1.12). Catalysed by 4-coumarate--CoA ligase: pdgy, 107170213, 107173003, 107173790.
  3,4-Dihydroxy-L-phenylalanine <=> Dopamine. 3,4-Dihydroxy-L-phenylalanine <=> Dopamine + CO2 (R02080, EC 4.1.1.28). Catalysed by aromatic-L-amino-acid/L-tryptophan decarboxylase: Ddc, 107169340.
  L-Tyrosine <=> 3-(4-Hydroxyphenyl)pyruvate. L-Tyrosine + 2-Oxoglutarate <=> 3-(4-Hydroxyphenyl)pyruvate + L-Glutamate (R00734, EC 2.6.1.1). Catalysed by aspartate aminotransferase, cytoplasmic: Got1; aspartate aminotransferase, mitochondrial: Got2.
  L-Tyrosine <=> Tyramine. L-Tyrosine <=> Tyramine + CO2 (R00736, EC 4.1.1.28). Catalysed by aromatic-L-amino-acid/L-tryptophan decarboxylase: Ddc, 107169340.
  L-Tyrosine <=> 3,4-Dihydroxy-L-phenylalanine. L-Tyrosine + Tetrahydrobiopterin + Oxygen <=> 3,4-Dihydroxy-L-phenylalanine + 4a-Hydroxytetrahydrobiopterin (R07212, EC 1.14.16.2). Catalysed by tyrosine 3-monooxygenase: ple (107161975).
  Coniferyl alcohol <=> Guaiacyl lignin (R02596, EC 1.11.1.7). Catalysed by peroxidase: 107162756; peroxiredoxin 6: 107169022.
  4-Coumaryl alcohol <=> p-Hydroxyphenyl lignin (R04007, EC 1.11.1.7). Catalysed by peroxidase: 107162756; peroxiredoxin 6: 107169022.
  Dimethylallyl diphosphate <=> tRNA containing 6-isopentenyladenosine. Dimethylallyl diphosphate + tRNA adenine <=> Diphosphate + tRNA containing 6-isopentenyladenosine (R01122, EC 2.5.1.75). Catalysed by tRNA dimethylallyltransferase: 107163455.
  Menaquinol <=> 2,3-Epoxymenaquinone. 2,3-Epoxymenaquinone + Gla protein + H2O <=> Menaquinol + Gla protein precursor + CO2 + Oxygen (R09991, EC 4.1.1.90). Catalysed by vitamin K-dependent gamma-carboxylase: 107166675.
  Menaquinone <=> 2,3-Epoxymenaquinone. 2,3-Epoxymenaquinone + Dithiothreitol <=> Menaquinone + Oxidized dithiothreitol + H2O (R09992, EC 1.17.4.4). Catalysed by vitamin-K-epoxide reductase (warfarin-sensitive): 107161956.
  Phylloquinone <=> Vitamin K1 epoxide. Phylloquinone + Oxidized dithiothreitol + H2O <=> Vitamin K1 epoxide + Dithiothreitol (R03511, EC 1.17.4.4). Catalysed by vitamin-K-epoxide reductase (warfarin-sensitive): 107161956.
  Phylloquinol <=> Vitamin K1 epoxide. Gla protein + Vitamin K1 epoxide + H2O <=> Gla protein precursor + Phylloquinol + CO2 + Oxygen (R05144, EC 4.1.1.90). Catalysed by vitamin K-dependent gamma-carboxylase: 107166675.
  L-Histidine <=> Histamine. L-Histidine <=> Histamine + CO2 (R01167, EC 4.1.1.22). Catalysed by histidine decarboxylase: Hdc (107167737).
  L-Glutamate <=> 2-Oxoglutarate. 2 L-Glutamate + NAD+ <=> L-Glutamine + 2-Oxoglutarate + NADH + H+ (R00093, EC 1.4.1.14). Catalysed by glutamate synthase (NADH): 107164646.
  2-Oxoglutarate <=> Succinyl-CoA. 2-Oxoglutarate + CoA + NAD+ <=> Succinyl-CoA + CO2 + NADH + H+ (R08549, EC 1.2.1.105). Catalysed by 2-oxoglutarate dehydrogenase E1 component: Ogdh (107173786); dihydrolipoyl dehydrogenase: 107173577; 2-oxoglutarate dehydrogenase E2 component (dihydrolipoamide succinyltransferase): 107174014.
  L-Glutamate <=> L-Glutamyl 5-phosphate. ATP + L-Glutamate <=> ADP + L-Glutamyl 5-phosphate (R00239, EC 2.7.2.11). Catalysed by delta-1-pyrroline-5-carboxylate synthetase: P5CS (107170519).
  Uroporphyrinogen I <=> Coproporphyrinogen I. Uroporphyrinogen I <=> Coproporphyrinogen I + 4 CO2 (R04972, EC 4.1.1.37). Catalysed by uroporphyrinogen decarboxylase: Urod.
  Coproporphyrinogen III <=> Coproporphyrin III. Coproporphyrinogen III + 3 Oxygen <=> Coproporphyrin III + 3 Hydrogen peroxide (R04178, EC 1.3.3.15). Catalysed by protoporphyrinogen/coproporphyrinogen III oxidase: Ppox.
  Heme <=> Biliverdin. Heme + 3 [Reduced NADPH---hemoprotein reductase] + 3 Oxygen <=> Biliverdin + CO + Fe2+ + 3 [Oxidized NADPH---hemoprotein reductase] + 3 H2O (R00311, EC 1.14.14.18). Catalysed by heme oxygenase 2: Ho (107163196).
  Heme <=> Heme O. Heme + H2O + trans,trans-Farnesyl diphosphate <=> Heme O + Diphosphate (R07411, EC 2.5.1.141). Catalysed by heme o synthase: Cox10 (107162962).
  Heme O <=> Heme A. Heme O + H2O + 2 Acceptor <=> Heme A + 2 Reduced acceptor (R07412, EC 1.17.99.9). Catalysed by heme a synthase: 107170523.
  3-Phospho-D-glycerate <=> 3-Phospho-D-glyceroyl phosphate. ATP + 3-Phospho-D-glycerate <=> ADP + 3-Phospho-D-glyceroyl phosphate (R01512, EC 2.7.2.3). Catalysed by phosphoglycerate kinase: Pgk (107173224).
  3-Phospho-D-glycerate <=> 3-Phosphonooxypyruvate. 3-Phospho-D-glycerate + NAD+ <=> 3-Phosphonooxypyruvate + NADH + H+ (R01513, EC 1.1.1.95). Catalysed by D-3-phosphoglycerate dehydrogenase / 2-oxoglutarate reductase: 107167873.
  L-Serine <=> O-Phospho-L-serine. O-Phospho-L-serine + H2O <=> L-Serine + Orthophosphate (R00582, EC 3.1.3.3). Catalysed by phosphoserine phosphatase: aay (107170167).
  O-Phospho-L-serine <=> 3-Phosphonooxypyruvate. O-Phospho-L-serine + 2-Oxoglutarate <=> 3-Phosphonooxypyruvate + L-Glutamate (R04173, EC 2.6.1.52). Catalysed by phosphoserine aminotransferase: 107162491.
  L-Serine <=> L-Cysteine. L-Serine + Hydrogen sulfide <=> L-Cysteine + H2O (R00891, EC 4.2.1.22). Catalysed by cystathionine beta-synthase: Cbs (107167969).
  L-Serine <=> L-Cystathionine. L-Serine + L-Homocysteine <=> L-Cystathionine + H2O (R01290, EC 4.2.1.22). Catalysed by cystathionine beta-synthase: Cbs.
  L-Cystathionine <=> L-Cysteine. L-Cystathionine + H2O <=> L-Cysteine + Ammonia + 2-Oxobutanoate (R01001, EC 4.4.1.1). Catalysed by cystathionine gamma-lyase: Cth (107169464), 107169465, 107170564.
  L-Cystathionine <=> L-Homocysteine. L-Cystathionine + H2O <=> L-Homocysteine + Ammonia + Pyruvate (R01286, EC 4.4.1.13). Catalysed by kynurenine---oxoglutarate transaminase / cysteine-S-conjugate beta-lyase / glutamine---phenylpyruvate transaminase: 107161360, 107161381.
  2-Oxo-5-methylthiopentanoic acid <=> Homomethionine. 2-Oxo-5-methylthiopentanoic acid + L-Amino acid <=> Homomethionine + 2-Oxo acid (R08622, EC 2.6.1.-). Catalysed by branched-chain amino acid aminotransferase: Bcat.
  L-Homocysteine <=> L-Methionine. S-Methyl-L-methionine + L-Homocysteine <=> 2 L-Methionine (R11063, EC 2.1.1.10). Catalysed by homocysteine S-methyltransferase: 107162344, 107165070.
  D-Glycerate <=> 2-Phospho-D-glycerate. D-Glycerate + ATP <=> 2-Phospho-D-glycerate + ADP (R08572, EC 2.7.1.165). Catalysed by glycerate 2-kinase: 107171079.
  2-Phospho-D-glycerate <=> Phosphoenolpyruvate. 2-Phospho-D-glycerate <=> Phosphoenolpyruvate + H2O (R00658, EC 4.2.1.11). Catalysed by enolase 1/2/3: Eno (107168160).
  2-Phospho-D-glycerate <=> 3-Phospho-D-glycerate (R01518, EC 5.4.2.11). Catalysed by 2,3-bisphosphoglycerate-dependent phosphoglycerate mutase: Pglym78 (107165116), 107166269, 107166796.
  Ammonia <=> L-Glutamine. L-Glutamine + H2O <=> L-Glutamate + Ammonia (R00256, EC 6.3.5.5). Catalysed by carbamoyl-phosphate synthase / aspartate carbamoyltransferase / dihydroorotase: r.
  L-Proline <=> (S)-1-Pyrroline-5-carboxylate. L-Proline + NAD+ <=> (S)-1-Pyrroline-5-carboxylate + NADH + H+ (R01248, EC 1.5.1.2). Catalysed by pyrroline-5-carboxylate reductase: P5cr (107162382), P5cr-2 (107162597).
  L-Proline <=> (S)-1-Pyrroline-5-carboxylate. L-Proline + NADP+ <=> (S)-1-Pyrroline-5-carboxylate + NADPH + H+ (R01251, EC 1.5.1.2). Catalysed by pyrroline-5-carboxylate reductase: P5cr, P5cr-2.
  L-Proline <=> (S)-1-Pyrroline-5-carboxylate. L-Proline + Quinone <=> (S)-1-Pyrroline-5-carboxylate + Hydroquinone (R01253, EC 1.5.5.2). Catalysed by proline dehydrogenase: slgA (107169321).
  ATP + Glycerol <=> ADP + sn-Glycerol 3-phosphate (R00847, EC 2.7.1.30). Catalysed by glycerol kinase: 107164657, 107165734, 107168320, 107171719, 107173404.
  ATP + 1-Acylglycerol <=> ADP + 1-Acyl-sn-glycerol 3-phosphate (R02757, EC 2.7.1.94). Catalysed by acylglycerol kinase: 107170329.
  Links 1-Acylglycerol and Glycerol. 1-Acylglycerol + H2O <=> Glycerol + Fatty acid (R01351, EC 3.1.1.23). Catalysed by abhydrolase domain-containing protein 16A: 107166729.
  Links Glycerol and D-Glyceraldehyde. Glycerol + NAD+ <=> D-Glyceraldehyde + NADH + H+ (R01036, EC 1.1.1.21). Catalysed by aldehyde reductase: 107169883.
  Links D-Glyceraldehyde and D-Glycerate. D-Glyceraldehyde + NAD+ + H2O <=> D-Glycerate + NADH + H+ (R01752, EC 1.2.1.3). Catalysed by aldehyde dehydrogenase (NAD+): Aldh-III, 107163697, 107163716, Aldh; aldehyde dehydrogenase family 7 member A1: Aldh7A1.

This pathway is Biosynthesis of secondary metabolites - Diuraphis noxia (Russian wheat aphid).
KEGG pathway dnx01110
Class: Pathway map
